One subsystem of Path2Models BMID000000141397, a genome-scale metabolic model of Syntrophothermus lipocalidus (strain DSM 12680 / TGB-C1): 22 reactions and 18 genes.
The model assigns no subsystems; reactions are grouped by the KEGG pathway of their KEGG reaction, so a group may be only a fragment of its pathway. Arrows are two-way because the pipeline did not curate directions.

1. 5,10-methylenetetrahydrofolate,NADPH:dUMP C-methyltransferase, EC 2.1.1.148
   H(+) + (6R)-5,10-methylenetetrahydrofolate + dUMP + NADPH ⇌ dTMP + NADP(+) + (6S)-5,6,7,8-tetrahydrofolate  (intracellular)
   Genes: Slip_2257 or MetaCyc_GHUR_2310_MONOMER

2. 5,10-Methylenetetrahydrofolate:dUMP C-methyltransferase, EC 2.1.1.45
   (6R)-5,10-methylenetetrahydrofolate + dUMP ⇌ dTMP + dihydrofolate(2-)  (intracellular)

3. 5,6,7,8-tetrahydrofolate:NADP+ oxidoreductase, EC 1.5.1.3
   H(+) + dihydrofolate(2-) + NADPH ⇌ NADP(+) + (6S)-5,6,7,8-tetrahydrofolate  (intracellular)

4. 5,10-methylenetetrahydrofolate:NADP+ oxidoreductase, EC 1.5.1.5
   (6R)-5,10-methylenetetrahydrofolate + NADP(+) ⇌ (6R)-5,10-methenyltetrahydrofolate + NADPH  (intracellular)
   Genes: Slip_0429 or MetaCyc_GHUR_441_MONOMER or MetaCyc_GHUR_442_MONOMER

5. R04326, EC 2.1.2.2
   H2O + N(1)-(5-phospho-D-ribosyl)glycinamide(1-) + (6R)-5,10-methenyltetrahydrofolate ⇌ 2 H(+) + N(2)-formyl-N(1)-(5-phospho-D-ribosyl)glycinamide(2-) + (6S)-5,6,7,8-tetrahydrofolate  (intracellular)
   Genes: Slip_0604

6. 10-Formyltetrahydrofolate:5'-phosphoribosylglycinamide formyltransferase, EC 2.1.2.2
   H(+) + N(2)-formyl-N(1)-(5-phospho-D-ribosyl)glycinamide(2-) + (6S)-5,6,7,8-tetrahydrofolate ⇌ 10-formyltetrahydrofolate(2-) + N(1)-(5-phospho-D-ribosyl)glycinamide(1-)  (intracellular)
   Genes: Slip_0604 or Slip_0130 or Slip_0605 or MetaCyc_GHUR_617_MONOMER

7. 10-Formyltetrahydrofolate:5'-phosphoribosyl-5-amino-4-imidazolecarboxamide formyltransferase, EC 2.1.2.3
   10-formyltetrahydrofolate(2-) + 5-amino-1-(5-phospho-D-ribosyl)imidazole-4-carboxamide(2-) ⇌ 5-formamido-1-(5-phospho-D-ribosyl)imidazole-4-carboxamide(2-) + (6S)-5,6,7,8-tetrahydrofolate  (intracellular)
   Genes: Slip_0605 or Slip_0130 or Slip_0604 or MetaCyc_GHUR_618_MONOMER

8. 5,10-Methylenetetrahydrofolate:glycine hydroxymethyltransferase, EC 2.1.2.1
   (6R)-5,10-methylenetetrahydrofolate + H2O + glycine ⇌ L-serine + (6S)-5,6,7,8-tetrahydrofolate  (intracellular)
   Genes: Slip_2293 or MetaCyc_GHUR_2346_MONOMER

9. 5-Methyltetrahydrofolate:L-homocysteine S-methyltransferase, EC 2.1.1.13, 2.1.1.14
   L-methionine zwitterion + (6S)-5,6,7,8-tetrahydrofolate ⇌ homocysteine zwitterion + 5-methyltetrahydrofolate(2-)  (intracellular)
   Genes: Slip_0734 or MetaCyc_GHUR_752_MONOMER

10. 5-methyltetrahydrofolate:NAD+ oxidoreductase, EC 1.5.1.20
   H(+) + NADH(2-) + (6R)-5,10-methylenetetrahydrofolate ⇌ 5-methyltetrahydrofolate(2-) + NAD(+)  (intracellular)
   Genes: MetaCyc_GHUR_1415_MONOMER

11. 5-methyltetrahydrofolate:ferredoxin oxidoreductase, EC 1.5.7.1
   2 H(+) + 2 reduced ferredoxin + (6R)-5,10-methylenetetrahydrofolate ⇌ 2 oxidized ferredoxin + 5-methyltetrahydrofolate(2-)  (intracellular)
   Genes: MetaCyc_GHUR_1415_MONOMER

12. Trimethylsulfonium:tetrahydrofolate N-methyltransferase, EC 2.1.1.19
   H(+) + 5-methyltetrahydrofolate(2-) + dimethyl sulfide ⇌ trimethylsulfonium + (6S)-5,6,7,8-tetrahydrofolate  (intracellular)

13. 10-Formyltetrahydrofolate:L-methionyl-tRNA N-formyltransferase, EC 2.1.2.9
   (6S)-5,6,7,8-tetrahydrofolate + N-formylmethionyl-tRNA(fMet) ⇌ 10-formyltetrahydrofolate(2-) + Met-tRNA(Met)  (intracellular)
   Genes: Slip_0860

14. 5,10-Methenyltetrahydrofolate 5-hydrolase (decyclizing), EC 3.5.4.9, 6.3.4.3
   H2O + (6R)-5,10-methenyltetrahydrofolate ⇌ H(+) + 10-formyltetrahydrofolate(2-)  (intracellular)
   Genes: Slip_0429 or MetaCyc_GHUR_441_MONOMER or MetaCyc_GHUR_140_MONOMER

15. Formate:tetrahydrofolate ligase (ADP-forming), EC 3.5.4.9, 6.3.4.3
   ATP + formate + (6S)-5,6,7,8-tetrahydrofolate ⇌ 10-formyltetrahydrofolate(2-) + ADP + phosphate  (intracellular)
   Genes: Slip_0130 or Slip_0604 or Slip_0605 or MetaCyc_GHUR_140_MONOMER

16. 10-Formyltetrahydrofolate amidohydrolase, EC 3.5.1.10
   H2O + 10-formyltetrahydrofolate(2-) ⇌ H(+) + formate + (6S)-5,6,7,8-tetrahydrofolate  (intracellular)

17. 5,10-Methylenetetrahydrofolate:D-alanine 2-hydroxymethyltransferase, EC 2.1.2.7
   D-alanine zwitterion + (6R)-5,10-methylenetetrahydrofolate + H2O ⇌ 2-methylserine zwitterion + (6S)-5,6,7,8-tetrahydrofolate  (intracellular)
   Genes: Slip_2293

18. S-aminomethyldihydrolipoylprotein:(6S)-tetrahydrofolate aminomethyltransferase (ammonia-forming), EC 2.1.2.10
   NH4(+) + dihydrolipoylprotein + (6R)-5,10-methylenetetrahydrofolate ⇌ (6S)-5,6,7,8-tetrahydrofolate + S(8)-aminomethyldihydrolipoylprotein  (intracellular)
   Genes: Slip_2293

19. 5-Formiminotetrahydrofolate:glycine N-formiminotransferase, EC 2.1.2.4
   glycine + 5-formimidoyltetrahydrofolate(2-) ⇌ N-formimidoylglycine zwitterion + (6S)-5,6,7,8-tetrahydrofolate  (intracellular)

20. 5,10-methylenetetrahydrofolate:NAD+ oxidoreductase, EC 1.5.1.15, 1.5.1.5
   (6R)-5,10-methylenetetrahydrofolate + NAD(+) ⇌ NADH(2-) + (6R)-5,10-methenyltetrahydrofolate  (intracellular)
   Genes: Slip_0429 or MetaCyc_GHUR_441_MONOMER

21. 5-Formyltetrahydrofolate cyclo-ligase (ADP-forming), EC 6.3.3.2
   H(+) + ATP + 5-Formyltetrahydrofolate ⇌ H(+) + (6R)-5,10-methenyltetrahydrofolate + ADP + phosphate  (intracellular)
   Genes: Slip_0563

22. 5-Formiminotetrahydrofolate ammonia-lyase (cyclizing), EC 4.3.1.4
   2 H(+) + 5-formimidoyltetrahydrofolate(2-) ⇌ NH4(+) + (6R)-5,10-methenyltetrahydrofolate  (intracellular)

Subsystem: One carbon pool by folate